One subsystem of AGORA2 Escherichia coli KTE14, a genome-scale metabolic model of Escherichia coli KTE14, version 2.01: 6 reactions and 15 genes.

- D-Glucose 1-phosphate + GTP + proton → GDP-glucose + Diphosphate in the cytosol. GTP:alpha-D-glucose-1-phosphate guanylyltransferase, encoded by WCS_RS03985 or WP_000011603.1.
- CDP-3,6-dideoxy-D-glucose ⇌ CDP-3,6-dideoxy-D-mannose in the cytosol. CDP-3,6-dideoxy-D-glucose 2-epimerase, encoded by WCS_RS11780 or WP_000866670.1.
- ADP + D-Glucose 1-phosphate + proton ⇌ ADP alpha-D-glucoside(2-) + hydrogenphosphate in the cytosol. ADP:glucose-1-phosphate adenylyltransferase, encoded by WP_001090386.1.
- dTTP + D-Glucose 1-phosphate + proton → dTDP-glucose(2-) + Diphosphate in the cytosol. Glucose-1-Phosphate Thymidylyltransferase (EC 2.7.7.24), encoded by WCS_RS11765 or WP_000857511.1 or WCS_RS20880 or WCS_RS0126220.
- dTDP-glucose(2-) → dTDP-4-dehydro-6-deoxy-alpha-D-glucose(2-) + Water in the cytosol. DTDPglucose 4, 6-Dehydratase (EC 4.2.1.46), encoded by WCS_RS11770 or WP_000699424.1 or WP_016232371.1 or WCS_RS20870.
- ATP + alpha-D-Ribose 5-phosphate ⇌ ADP + proton + D-Ribose 1,5-bisphosphate in the cytosol. ATP:D-ribose-5-phosphate 1-phosphotransferase, encoded by WCS_RS02245 or WP_000068077.1.

Subsystem: Nucleotide sugar metabolism